Cardiolipin Biosynthesis CL(18:0/18:2(9Z,12Z)/20:4(5Z,8Z,11Z,14Z)/16:1(9Z)) (SMP0650171)

Organism: Rattus norvegicus
Category: Metabolite Pathway / Metabolic

Summary
Cardiolipin (CL) is an important component of the inner mitochondrial membrane where it constitutes about 20% of the total lipid composition. It is essential for the optimal function of numerous enzymes that are involved in mitochondrial energy metabolism (Wikipedia). Cardiolipin biosynthesis occurs mainly in the mitochondria, but there also exists an alternative synthesis route for CDP-diacylglycerol that takes place in the endoplasmic reticulum. This second route may supplement this pathway. All membrane-localized enzymes are coloured dark green in the image. First, dihydroxyacetone phosphate (or glycerone phosphate) from glycolysis is used by the cytosolic enzyme glycerol-3-phosphate dehydrogenase [NAD(+)] to synthesize sn-glycerol 3-phosphate. Second, the mitochondrial outer membrane enzyme glycerol-3-phosphate acyltransferase esterifies an acyl-group to the sn-1 position of sn-glycerol 3-phosphate to form 1-acyl-sn-glycerol 3-phosphate (lysophosphatidic acid or LPA). Third, the enzyme 1-acyl-sn-glycerol-3-phosphate acyltransferase converts LPA into phosphatidic acid (PA or 1,2-diacyl-sn-glycerol 3-phosphate) by esterifying an acyl-group to the sn-2 position of the glycerol backbone. PA is then transferred to the inner mitochondrial membrane to continue cardiolipin synthesis. Fourth, magnesium-dependent phosphatidate cytidylyltransferase catalyzes the conversion of PA into CDP-diacylglycerol. Fifth, CDP-diacylglycerol--glycerol-3-phosphate 3-phosphatidyltransferase synthesizes phosphatidylglycerophosphate (PGP). Sixth, phosphatidylglycerophosphatase and protein-tyrosine phosphatase dephosphorylates PGP to form phosphatidylglycerol (PG). Last, cardiolipin synthase catalyzes the synthesis of cardiolipin by transferring a phosphatidyl group from a second CDP-diacylglycerol to PG. It requires a divalent metal cation cofactor.